Pathway: Selenocompound metabolism - Legionella pneumophila Lens (serogroup 1)
KEGG pathway lpf00450
Organism: Legionella pneumophila Lens (serogroup 1) (Prokaryotes > Bacteria > other Gammaproteobacteria > Legionella)
The steps and any description are KEGG's general ones. This genome's genes are matched to them by orthology.
Class: Metabolism > Metabolism of other amino acids

Reactions
L-Selenocysteine => L-Alanine + Hydrogen selenide. L-Selenocysteine + Reduced acceptor <=> Hydrogen selenide + L-Alanine + Acceptor (R03599, EC 4.4.1.16). Catalysed by cysteine desulfurase / selenocysteine lyase: lpl0639.
L-Selenocystathionine => Selenohomocysteine. L-Selenocystathionine + H2O <=> Selenohomocysteine + Ammonia + Pyruvate (R04941, EC 4.4.1.13). Catalysed by cysteine-S-conjugate beta-lyase: metB (lpl0921).
L-Selenomethionine => Selenomethionyl-tRNA(Met). ATP + L-Selenomethionine + tRNA(Met) <=> AMP + Diphosphate + Selenomethionyl-tRNA(Met) (R04773, EC 6.1.1.10). Catalysed by methionyl-tRNA synthetase: lpl1945, metG (lpl2795).
Selenite => Hydrogen selenide. Hydrogen selenide + 3 NADP+ + 3 H2O <=> Selenite + 3 NADPH + 5 H+ (R03596, EC 1.8.1.9). Catalysed by thioredoxin reductase (NADPH): trxB (lpl1731).
Methylselenic acid => Methaneselenol. 2 NADPH + 2 H+ + Methylselenic acid <=> 2 NADP+ + 2 H2O + Methaneselenol (R09372, EC 1.8.1.9). Catalysed by thioredoxin reductase (NADPH): trxB.
